Pathway: DNA replication - Agaricus bisporus var. bisporus H97
KEGG pathway abv03030
Organism: Agaricus bisporus var. bisporus H97 (Eukaryotes > Fungi > Basidiomycetes > Agaricomycetes)
Derived from the reference map by orthology, which does not show that the pathway is active here.
Class: Genetic Information Processing > Replication and repair

[Genes]
AGABI2DRAFT_43209 (AGABI2DRAFT43209): hypothetical protein [K03469; EC 3.1.26.4]
AGABI2DRAFT_144709 (AGABI2DRAFT144709): hypothetical protein [K03469; EC 3.1.26.4]
AGABI2DRAFT_193885 (AGABI2DRAFT193885): hypothetical protein [K07466]
AGABI2DRAFT_196191 (AGABI2DRAFT196191): hypothetical protein [K04802]
AGABI2DRAFT_225025 (AGABI2DRAFT225025): hypothetical protein [K04799; EC 3.1.-.-]
AGABI2DRAFT_193982 (AGABI2DRAFT193982): hypothetical protein [K04799; EC 3.1.-.-]
AGABI2DRAFT_214235 (AGABI2DRAFT214235): hypothetical protein [K10747; EC 6.5.1.1, 6.5.1.6, 6.5.1.7]
AGABI2DRAFT_119036 (AGABI2DRAFT119036): hypothetical protein [K02320; EC 2.7.7.7]
AGABI2DRAFT_179299 (AGABI2DRAFT179299): hypothetical protein [K02321]
AGABI2DRAFT_192501 (AGABI2DRAFT192501): hypothetical protein [K02684; EC 2.7.7.102]
AGABI2DRAFT_216528 (AGABI2DRAFT216528): hypothetical protein [K02685]
AGABI2DRAFT_186127 (AGABI2DRAFT186127): hypothetical protein [K02327; EC 2.7.7.7]
AGABI2DRAFT_183500 (AGABI2DRAFT183500): hypothetical protein [K02328]
AGABI2DRAFT_118672 (AGABI2DRAFT118672): hypothetical protein [K03504]
AGABI2DRAFT_136660 (AGABI2DRAFT136660): hypothetical protein [K03505]
AGABI2DRAFT_188103 (AGABI2DRAFT188103): hypothetical protein [K02324; EC 2.7.7.7]
AGABI2DRAFT_150224 (AGABI2DRAFT150224): hypothetical protein [K02325; EC 2.7.7.7]
AGABI2DRAFT_122350 (AGABI2DRAFT122350): hypothetical protein [K02326; EC 2.7.7.7]
AGABI2DRAFT_193750 (AGABI2DRAFT193750): hypothetical protein [K03506; EC 2.7.7.7]
AGABI2DRAFT_204733 (AGABI2DRAFT204733): hypothetical protein [K02540; EC 5.6.2.3]
AGABI2DRAFT_114447 (AGABI2DRAFT114447): hypothetical protein [K02541; EC 5.6.2.3]
AGABI2DRAFT_198252 (AGABI2DRAFT198252): hypothetical protein [K02209; EC 5.6.2.3]
AGABI2DRAFT_78833 (AGABI2DRAFT78833): hypothetical protein [K02542; EC 5.6.2.3]
AGABI2DRAFT_216187 (AGABI2DRAFT216187): DNA replication licensing ATPase [K02210; EC 5.6.2.3]
AGABI2DRAFT_190434 (AGABI2DRAFT190434): hypothetical protein [K10739]
AGABI2DRAFT_194202 (AGABI2DRAFT194202): hypothetical protein [K10740]
AGABI2DRAFT_203506 (AGABI2DRAFT203506): hypothetical protein [K10754]
AGABI2DRAFT_200125 (AGABI2DRAFT200125): hypothetical protein [K10755]
AGABI2DRAFT_189375 (AGABI2DRAFT189375): hypothetical protein [K10755]
AGABI2DRAFT_71819 (AGABI2DRAFT71819): hypothetical protein [K10756]
AGABI2DRAFT_191437 (AGABI2DRAFT191437): hypothetical protein [K10756]
AGABI2DRAFT_149543 (AGABI2DRAFT149543): hypothetical protein [K10743; EC 3.1.26.4]
AGABI2DRAFT_192416 (AGABI2DRAFT192416): hypothetical protein [K10744]
